One subsystem of Path2Models BMID000000141899, a genome-scale metabolic model of Clostridium sp. (strain SY8519): 43 reactions and 11 genes.
The model assigns no subsystems; reactions are grouped by the KEGG pathway of their KEGG reaction, so a group may be only a fragment of its pathway. Arrows are two-way because the pipeline did not curate directions.

1. Hexadecanoyl-[acyl-carrier protein]:malonyl-CoA C-acyltransferase(decarboxylating, oxoacyl- and enoyl-reducing), EC 1.3.1.9, 2.3.1.86
   H(+) + NADH(2-) + trans-Hexadec-2-enoyl-[acp] <=> NAD(+) + palmitoyl-[acyl-carrier protein]  (intracellular)
   Genes: CXIVA_03570

2. R07762, EC 2.3.1.179, 2.3.1.199, 2.3.1.41
   CO(2) + 3-Oxostearoyl-[acp] + holo-[acyl-carrier protein] <=> carboxyacetyl-[acyl-carrier protein] + palmitoyl-[acyl-carrier protein]  (intracellular)
   Genes: CXIVA_03540

3. Hexadecanoyl-[acyl-carrier protein:malonyl-CoA C-acyltransferase(decarboxylating, oxoacyl- and enoyl-reducing and thioester-hydrolysing), EC 1.3.1.10, 2.3.1.85
   H(+) + trans-Hexadec-2-enoyl-[acp] + NADPH <=> NADP(+) + palmitoyl-[acyl-carrier protein]  (intracellular)
   Genes: CXIVA_03570

4. R07763, EC 1.1.1.100
   H(+) + 3-Oxostearoyl-[acp] + NADPH <=> 3-Hydroxyoctadecanoyl-[acp] + NADP(+)  (intracellular)
   Genes: CXIVA_03550 or CXIVA_17070

5. R07764, EC 4.2.1.134
   H2O + (2E)-Octadecenoyl-[acp] <=> 3-Hydroxyoctadecanoyl-[acp]  (intracellular)
   Genes: CXIVA_03530

6. (3R)-3-Hydroxypalmitoyl-[acyl-carrier-protein]:NADP+ oxidoreductase, EC 1.1.1.100, 2.3.1.85, 2.3.1.86
   H(+) + 3-oxopalmitoyl-[acyl-carrier protein] + NADPH <=> (3R)-3-Hydroxypalmitoyl-[acyl-carrier protein] + NADP(+)  (intracellular)
   Genes: CXIVA_03550 or CXIVA_17070

7. (3R)-3-Hydroxypalmitoyl-[acyl-carrier-protein] hydro-lyase, EC 2.3.1.85, 2.3.1.86, 4.2.1.59, 4.2.1.61
   H2O + trans-Hexadec-2-enoyl-[acp] <=> (3R)-3-Hydroxypalmitoyl-[acyl-carrier protein]  (intracellular)
   Genes: CXIVA_03530

8. (3R)-3-Hydroxytetradecanoyl-[acyl-carrier-protein]:NADP+ oxidoreductase, EC 1.1.1.100, 2.3.1.85, 2.3.1.86
   H(+) + 3-Oxotetradecanoyl-[acp] + NADPH <=> (3R)-3-Hydroxytetradecanoyl-[acyl-carrier protein] + NADP(+)  (intracellular)
   Genes: CXIVA_03550 or CXIVA_17070

9. (3R)-3-Hydroxypalmitoyl-[acyl-carrier-protein] hydro-lyase, EC 2.3.1.85, 2.3.1.86, 4.2.1.59, 4.2.1.61
   H2O + trans-Tetradec-2-enoyl-[acp] <=> (3R)-3-Hydroxytetradecanoyl-[acyl-carrier protein]  (intracellular)
   Genes: CXIVA_03530

10. (3R)-3-Hydroxydodecanoyl-[acyl-carrier-protein]:NADP+ oxidoreductase, EC 1.1.1.100, 2.3.1.85, 2.3.1.86
   H(+) + 3-Oxododecanoyl-[acp] + NADPH <=> (R)-3-Hydroxydodecanoyl-[acp] + NADP(+)  (intracellular)
   Genes: CXIVA_03550 or CXIVA_17070

11. (3R)-3-Hydroxybutanoyl-[acyl-carrier-protein] hydro-lyase, EC 2.3.1.85, 2.3.1.86, 4.2.1.58, 4.2.1.59, 4.2.1.60, 4.2.1.61
   H2O + trans-Dodec-2-enoyl-[acp] <=> (R)-3-Hydroxydodecanoyl-[acp]  (intracellular)
   Genes: CXIVA_03530

12. (3R)-3-Hydroxydecanoyl-[acyl-carrier-protein]:NADP+ oxidoreductase, EC 1.1.1.100, 2.3.1.85, 2.3.1.86
   H(+) + 3-Oxodecanoyl-[acp] + NADPH <=> (3R)-3-Hydroxydecanoyl-[acyl-carrier protein] + NADP(+)  (intracellular)
   Genes: CXIVA_03550 or CXIVA_17070

13. (3R)-3-Hydroxybutanoyl-[acyl-carrier-protein] hydro-lyase, EC 2.3.1.85, 2.3.1.86, 4.2.1.58, 4.2.1.59, 4.2.1.60, 4.2.1.61
   H2O + trans-Dec-2-enoyl-[acp] <=> (3R)-3-Hydroxydecanoyl-[acyl-carrier protein]  (intracellular)
   Genes: CXIVA_03530

14. (3R)-3-Hydroxyoctanoyl-[acyl-carrier-protein]:NADP+ oxidoreductase, EC 1.1.1.100, 2.3.1.85, 2.3.1.86
   H(+) + 3-Oxooctanoyl-[acp] + NADPH <=> (3R)-3-Hydroxyoctanoyl-[acyl-carrier protein] + NADP(+)  (intracellular)
   Genes: CXIVA_03550 or CXIVA_17070

15. (3R)-3-Hydroxybutanoyl-[acyl-carrier-protein] hydro-lyase, EC 2.3.1.85, 2.3.1.86, 4.2.1.58, 4.2.1.59, 4.2.1.61
   H2O + trans-Oct-2-enoyl-[acp] <=> (3R)-3-Hydroxyoctanoyl-[acyl-carrier protein]  (intracellular)
   Genes: CXIVA_03530

16. (3R)-3-Hydroxyhexanoyl-[acyl-carrier-protein]:NADP+ oxidoreductase, EC 1.1.1.100, 2.3.1.85, 2.3.1.86
   H(+) + 3-Oxohexanoyl-[acp] + NADPH <=> (R)-3-Hydroxyhexanoyl-[acp] + NADP(+)  (intracellular)
   Genes: CXIVA_03550 or CXIVA_17070

17. (3R)-3-Hydroxybutanoyl-[acyl-carrier-protein] hydro-lyase, EC 2.3.1.85, 2.3.1.86, 4.2.1.58, 4.2.1.59
   H2O + trans-Hex-2-enoyl-[acp] <=> (R)-3-Hydroxyhexanoyl-[acp]  (intracellular)
   Genes: CXIVA_03530

18. (3R)-3-Hydroxybutanoyl-[acyl-carrier protein]:NADP+ oxidoreductase, EC 1.1.1.100, 2.3.1.85, 2.3.1.86
   H(+) + acetoacetyl-[acyl-carrier protein] + NADPH <=> NADP(+) + (3R)-3-Hydroxybutanoyl-[acyl-carrier protein]  (intracellular)
   Genes: CXIVA_03550 or CXIVA_17070

19. (3R)-3-Hydroxybutanoyl-[acyl-carrier-protein] hydro-lyase, EC 4.2.1.58, 4.2.1.59
   H2O + But-2-enoyl-[acyl-carrier protein] <=> (3R)-3-Hydroxybutanoyl-[acyl-carrier protein]  (intracellular)
   Genes: CXIVA_03530

20. Tetradecanoyl-[acyl-carrier protein]:malonyl-CoA C-acyltransferase(decarboxylating, oxoacyl- and enoyl-reducing and thioester-hydrolysing), EC 1.3.1.10, 2.3.1.85
   H(+) + trans-Tetradec-2-enoyl-[acp] + NADPH <=> NADP(+) + myristoyl-[acyl-carrier protein]  (intracellular)
   Genes: CXIVA_03570

21. Tetradecanoyl-[acyl-carrier protein]:malonyl-CoA C-acyltransferase(decarboxylating, oxoacyl- and enoyl-reducing), EC 1.3.1.9, 2.3.1.86
   H(+) + NADH(2-) + trans-Tetradec-2-enoyl-[acp] <=> myristoyl-[acyl-carrier protein] + NAD(+)  (intracellular)
   Genes: CXIVA_03570

22. Tetradecanoyl-[acyl-carrier protein]:malonyl-[acyl-carrier-protein] C-acyltransferase (decarboxylating), EC 2.3.1.179, 2.3.1.180, 2.3.1.41, 2.3.1.85, 2.3.1.86
   CO(2) + 3-oxopalmitoyl-[acyl-carrier protein] + holo-[acyl-carrier protein] <=> carboxyacetyl-[acyl-carrier protein] + myristoyl-[acyl-carrier protein]  (intracellular)
   Genes: CXIVA_03540

23. Acyl-[acyl-carrier-protein]:malonyl-[acyl-carrier-protein] C-acyltransferase (decarboxylating), EC 2.3.1.179, 2.3.1.180, 2.3.1.41, 2.3.1.85, 2.3.1.86
   acetyl-[acyl-carrier protein] + carboxyacetyl-[acyl-carrier protein] <=> acetoacetyl-[acyl-carrier protein] + CO(2) + holo-[acyl-carrier protein]  (intracellular)
   Genes: CXIVA_03580 or CXIVA_03540

24. acetyl-CoA:[acyl-carrier-protein] S-acetyltransferase, EC 2.3.1.179, 2.3.1.180, 2.3.1.38, 2.3.1.41, 2.3.1.85, 2.3.1.86
   CoA + acetyl-[acyl-carrier protein] <=> acetyl-CoA(4-) + holo-[acyl-carrier protein]  (intracellular)
   Genes: CXIVA_03580

25. dodecanoyl-[acyl-carrier-protein]:malonyl-[acyl-carrier-protein] C-acyltransferase (decarboxylating), EC 2.3.1.179, 2.3.1.180, 2.3.1.41, 2.3.1.85, 2.3.1.86
   CO(2) + 3-Oxotetradecanoyl-[acp] + holo-[acyl-carrier protein] <=> carboxyacetyl-[acyl-carrier protein] + a dodecanoyl-[acp]  (intracellular)
   Genes: CXIVA_03540

26. Dodecanoyl-[acyl-carrier protein]:malonyl-CoA C-acyltransferase(decarboxylating, oxoacyl- and enoyl-reducing), EC 1.3.1.9, 2.3.1.86
   H(+) + NADH(2-) + trans-Dodec-2-enoyl-[acp] <=> a dodecanoyl-[acp] + NAD(+)  (intracellular)
   Genes: CXIVA_03570

27. Dodecanoyl-[acyl-carrier protein]: malonyl-CoA C-acyltransferase(decarboxylating, oxoacyl- and enoyl-reducing and thioester-hydrolysing), EC 1.3.1.10, 2.3.1.85
   H(+) + trans-Dodec-2-enoyl-[acp] + NADPH <=> NADP(+) + a dodecanoyl-[acp]  (intracellular)
   Genes: CXIVA_03570

28. Dodecanoyl-[acyl-carrier-protein] hydrolase, EC 3.1.2.14, 3.1.2.21
   H2O + a dodecanoyl-[acp] <=> H(+) + laurate + holo-[acyl-carrier protein]  (intracellular)

29. Decanoyl-[acyl-carrier protein]:malonyl-[acyl-carrier-protein] C-acyltransferase (decarboxylating), EC 2.3.1.179, 2.3.1.180, 2.3.1.41, 2.3.1.85, 2.3.1.86
   CO(2) + 3-Oxododecanoyl-[acp] + holo-[acyl-carrier protein] <=> decanoyl-[acyl-carrier protein] + carboxyacetyl-[acyl-carrier protein]  (intracellular)
   Genes: CXIVA_03540

30. Decanoyl-[acyl-carrier protein]:malonyl-CoA C-acyltransferase(decarboxylating, oxoacyl- and enoyl-reducing), EC 1.3.1.9, 2.3.1.86
   H(+) + NADH(2-) + trans-Dec-2-enoyl-[acp] <=> decanoyl-[acyl-carrier protein] + NAD(+)  (intracellular)
   Genes: CXIVA_03570

31. Decanoyl-[acyl-carrier protein]:malonyl-CoA C-acyltransferase(decarboxylating, oxoacyl- and enoyl-reducing and thioester-hydrolysing), EC 1.3.1.10, 2.3.1.85
   H(+) + trans-Dec-2-enoyl-[acp] + NADPH <=> decanoyl-[acyl-carrier protein] + NADP(+)  (intracellular)
   Genes: CXIVA_03570

32. Octanoyl-[acyl-carrier protein]:malonyl-CoA C-acyltransferase(decarboxylating, oxoacyl- and enoyl-reducing and thioester-hydrolysing), EC 1.3.1.10, 2.3.1.85
   H(+) + trans-Oct-2-enoyl-[acp] + NADPH <=> NADP(+) + octanoyl-[acyl-carrier protein]  (intracellular)
   Genes: CXIVA_03570

33. Hexanoyl-[acyl-carrier protein]:oxoacyl- and enoyl-reducing and thioester-hydrolysing), EC 1.3.1.10, 2.3.1.85
   H(+) + trans-Hex-2-enoyl-[acp] + NADPH <=> Hexanoyl-[acp] + NADP(+)  (intracellular)
   Genes: CXIVA_03570

34. Hexanoyl-[acyl-carrier protein]:malonyl-CoA C-acyltransferase(decarboxylating, oxoacyl- and enoyl-reducing), EC 1.3.1.9, 2.3.1.86
   H(+) + NADH(2-) + trans-Hex-2-enoyl-[acp] <=> Hexanoyl-[acp] + NAD(+)  (intracellular)
   Genes: CXIVA_03570

35. hexanoyl-[acyl-carrier protein]:malonyl-[acyl-carrier-protein] C-acyltransferase (decarboxylating), EC 2.3.1.179, 2.3.1.180, 2.3.1.41, 2.3.1.85, 2.3.1.86
   CO(2) + 3-Oxooctanoyl-[acp] + holo-[acyl-carrier protein] <=> carboxyacetyl-[acyl-carrier protein] + Hexanoyl-[acp]  (intracellular)
   Genes: CXIVA_03540

36. Octanoyl-[acyl-carrier protein]:malonyl-[acyl-carrier-protein] C-acyltransferase (decarboxylating), EC 2.3.1.179, 2.3.1.180, 2.3.1.41, 2.3.1.85, 2.3.1.86
   CO(2) + 3-Oxodecanoyl-[acp] + holo-[acyl-carrier protein] <=> carboxyacetyl-[acyl-carrier protein] + octanoyl-[acyl-carrier protein]  (intracellular)
   Genes: CXIVA_03540

37. butyryl-[acyl-carrier protein]:malonyl-[acyl-carrier-protein] C-acyltransferase (decarboxylating), EC 2.3.1.179, 2.3.1.180, 2.3.1.41, 2.3.1.85, 2.3.1.86
   CO(2) + 3-Oxohexanoyl-[acp] + holo-[acyl-carrier protein] <=> carboxyacetyl-[acyl-carrier protein] + Butyryl-[acp]  (intracellular)
   Genes: CXIVA_03540

38. Butyryl-[acyl-carrier protein]:malonyl-CoA C-acyltransferase(decarboxylating, oxoacyl- and enoyl-reducing), EC 1.3.1.9, 2.3.1.86
   H(+) + NADH(2-) + But-2-enoyl-[acyl-carrier protein] <=> Butyryl-[acp] + NAD(+)  (intracellular)
   Genes: CXIVA_03570

39. Butyryl-[acyl-carrier protein]:malonyl-CoA C-acyltransferase(decarboxylating, oxoacyl- and enoyl-reducing and thioester-hydrolysing), EC 1.3.1.10
   H(+) + But-2-enoyl-[acyl-carrier protein] + NADPH <=> Butyryl-[acp] + NADP(+)  (intracellular)
   Genes: CXIVA_03570

40. Octanoyl-[acyl-carrier protein]:malonyl-CoA C-acyltransferase(decarboxylating, oxoacyl- and enoyl-reducing), EC 1.3.1.9, 2.3.1.86
   H(+) + NADH(2-) + trans-Oct-2-enoyl-[acp] <=> NAD(+) + octanoyl-[acyl-carrier protein]  (intracellular)
   Genes: CXIVA_03570

41. R07765, EC 1.3.1.93
   H(+) + NADH(2-) + (2E)-Octadecenoyl-[acp] <=> Octadecanoyl-[acyl-carrier protein] + NAD(+)  (intracellular)
   Genes: CXIVA_03570

42. Malonyl-CoA:[acyl-carrier-protein] S-malonyltransferase, EC 2.3.1.0, 2.3.1.39, 2.3.1.85, 2.3.1.86
   CoA + carboxyacetyl-[acyl-carrier protein] <=> malonyl-CoA(5-) + holo-[acyl-carrier protein]  (intracellular)
   Genes: CXIVA_03560

43. Acetyl-CoA:carbon-dioxide ligase (ADP-forming), EC 6.4.1.2
   H(+) + malonyl-CoA(5-) + ADP + phosphate <=> acetyl-CoA(4-) + ATP + bicarbonate  (intracellular)
   Genes: CXIVA_03590 or CXIVA_03600 or CXIVA_03610 or CXIVA_03620

Subsystem: Fatty acid biosynthesis